Lactobacillus salivarius strain KLW004 (Tjmoutinho/Lactobacillus): Pyruvate metabolism
Organism: Ligilactobacillus salivarius
8 reactions and 12 genes.
The model file names no subsystems; reactions are grouped by the subsystem or pathway that their identifiers have in BiGG, VMH, KEGG or MetaCyc, so a group may be only a fragment of its pathway.

1. (R)-Lactate:ferricytochrome-c 2-oxidoreductase, EC 1.1.2.4
   2 Cytochrome c3+ + D-Lactate ⇌ Pyruvate + 2 H+ + 2 Cytochrome c2+  (cytosol)
   Genes: 1624__SBML_DOT]SBML_DOT__peg_._1215 or 1624__SBML_DOT]SBML_DOT__peg_._154

2. Pyruvate:oxygen 2-oxidoreductase (phosphorylating), EC 1.2.3.3
   O2 + Phosphate + Pyruvate + H+ → CO2 + H2O2 + Acetylphosphate  (cytosol)
   Genes: 1624__SBML_DOT]SBML_DOT__peg_._2056 or 1624__SBML_DOT]SBML_DOT__peg_._2425

3. Acetyl phosphate phosphohydrolase, EC 3.6.1.7
   H2O + Acetylphosphate → Phosphate + Acetate + H+  (cytosol)
   Genes: 1624__SBML_DOT]SBML_DOT__peg_._920

4. (R)-Lactate:NAD+ oxidoreductase, EC 1.1.1.28
   NAD + D-Lactate ⇌ NADH + Pyruvate + H+  (cytosol)
   Genes: (1624__SBML_DOT]SBML_DOT__peg_._1215 or 1624__SBML_DOT]SBML_DOT__peg_._154) or (1624__SBML_DOT]SBML_DOT__peg_._1215 or 1624__SBML_DOT]SBML_DOT__peg_._154)

5. (S)-Lactate:ferricytochrome-c 2-oxidoreductase, EC 1.1.2.3
   2 Cytochrome c3+ + L-Lactate ⇌ Pyruvate + 2 H+ + 2 Cytochrome c2+  (cytosol)
   Genes: 1624__SBML_DOT]SBML_DOT__peg_._1360 or 1624__SBML_DOT]SBML_DOT__peg_._1451 or 1624__SBML_DOT]SBML_DOT__peg_._600

6. Acetyl-CoA:formate C-acetyltransferase, EC 2.3.1.54
   Acetyl-CoA + Formate ⇌ CoA + Pyruvate  (cytosol)
   Genes: 1624__SBML_DOT]SBML_DOT__peg_._172 or 1624__SBML_DOT]SBML_DOT__peg_._173

7. oxaloacetate carboxy-lyase (pyruvate-forming), EC 1.1.1.38, 1.1.1.40, 4.1.1.112
   Oxaloacetate + H+ → CO2 + Pyruvate  (cytosol)
   Genes: 1624__SBML_DOT]SBML_DOT__peg_._2283

8. (S)-malate:NAD+ oxidoreductase (decarboxylating), EC 1.1.1.38, 1.1.1.39
   NAD + L-Malate → NADH + CO2 + Pyruvate  (cytosol)
   Genes: 1624__SBML_DOT]SBML_DOT__peg_._1836

Genes: 1624__SBML_DOT]SBML_DOT__peg_._2056, 1624__SBML_DOT]SBML_DOT__peg_._2425, 1624__SBML_DOT]SBML_DOT__peg_._1215, 1624__SBML_DOT]SBML_DOT__peg_._154, 1624__SBML_DOT]SBML_DOT__peg_._2283, 1624__SBML_DOT]SBML_DOT__peg_._1360, 1624__SBML_DOT]SBML_DOT__peg_._1451, 1624__SBML_DOT]SBML_DOT__peg_._600, 1624__SBML_DOT]SBML_DOT__peg_._1836, 1624__SBML_DOT]SBML_DOT__peg_._920, 1624__SBML_DOT]SBML_DOT__peg_._172, 1624__SBML_DOT]SBML_DOT__peg_._173